Inositol phosphate metabolism in Klebsiella sp. 1_1_55
Subsystem of AGORA 1.03 Klebsiella sp. 1_1_55, a genome-scale metabolic model of Klebsiella sp. 1_1_55. It holds 9 reactions and 12 genes.

1. Myo-Inositol 1-Phosphatase (MI1PP), EC 3.1.3.25
   H2O + 1D-myo-inositol 1-phosphate(2-) => myo-inositol + phosphate  (cytosol)
   Genes: 469608.3.peg.2694 or 469608.3.peg.4189 or 469608.3.peg.43

2. inositol 2 dehydrogenase (INS2D), EC 1.1.1.18
   myo-inositol + NAD+ => 2-Inosose + H+ + NADH  (cytosol)
   Genes: 469608.3.peg.2558 and 469608.3.peg.2559 and 469608.3.peg.2561

3. 2-Inosose dehydratase (2INSD), EC 4.2.1.44
   2-Inosose => D-2,3-Diketo 4-deoxy-epi-inositol + H2O  (cytosol)
   Genes: 469608.3.peg.1076 or 469608.3.peg.2557 or 469608.3.peg.3971

4. D-2,3-Diketo 4-deoxy-epi-inositol dehydratase (DKDID), EC 3.7.1
   D-2,3-Diketo 4-deoxy-epi-inositol + H2O => 2-deoxy-5-keto-D-gluconic acid + H+  (cytosol)
   Genes: 469608.3.peg.3974

5. 5-deoxy-glucuronate isomerase (EC 5.3.1.-) (5DGCLURI)
   5-Deoxy glucuronic acid <=> 2-deoxy-5-keto-D-gluconic acid  (cytosol)
   Genes: 469608.3.peg.3978

6. 2-Deoxy-5-Keto-D-gluconate kinase (D5KGK), EC 2.7.1.92
   ATP + 2-deoxy-5-keto-D-gluconic acid => ADP + 6-phosphonato-5-dehydro-2-deoxy-D-gluconate(3-) + H+  (cytosol)
   Genes: 469608.3.peg.3976 and 469608.3.peg.3978

7. D-2,3-Dikety 4-deoxy-epi-inisitol dehydratase (DKDID2)
   D-2,3-Diketo 4-deoxy-epi-inositol + H2O => 5-Deoxy glucuronic acid + H+  (cytosol)
   Genes: 469608.3.peg.3974

8. Myo-Inositol 3-Phosphatase (MI3PP), EC 3.1.3.25
   H2O + 1D-myo-inositol 3-phosphate(2-) => myo-inositol + phosphate  (cytosol)
   Genes: 469608.3.peg.2694 or 469608.3.peg.4189 or 469608.3.peg.43

9. Myo-Inositol 4-Phosphatase (MI4PP), EC 3.1.3.25
   H2O + 1D-myo-inositol 4-phosphate(2-) => myo-inositol + phosphate  (cytosol)
   Genes: 469608.3.peg.2694 or 469608.3.peg.4189 or 469608.3.peg.43

Genes: 469608.3.peg.1076, 469608.3.peg.2557, 469608.3.peg.3971, 469608.3.peg.3978, 469608.3.peg.3976, 469608.3.peg.3974, 469608.3.peg.2558, 469608.3.peg.2559, 469608.3.peg.2561, 469608.3.peg.2694, 469608.3.peg.4189, 469608.3.peg.43